S-(6-hydroxy-4-methylhexan-4-yl)-L-cysteinylglycine degradation in an organism or community that the file does not name
Subsystem of GCA_001729785.1 (dienerlab/2026_strain_course), a genome-scale metabolic model of an organism or community that the file does not name. It holds 7 reactions and 10 genes.

1. L-Cysteine hydrogen-sulfide-lyase (deaminating; pyruvate-forming), EC 4.4.1.13
   H2O + L-Cysteine → H+ + Pyruvate + NH3 + H2S  (cytosol)
   Genes: CP017183_1_1833 or CP017183_1_1834 or CP017183_1_1899 or CP017183_1_3048 or CP017183_1_3053 or CP017183_1_3740 or CP017183_1_3762 or CP017183_1_4195 or CP017183_1_965
   KEGG R00782; MetaNetX MNXR96994

2. L-Cystine L-Cysteine-lyase (deaminating), EC 4.4.1.13
   H2O + L-Cystine ⇌ Pyruvate + NH3 + Thiocysteine  (cytosol)
   Genes: CP017183_1_1833 or CP017183_1_1834 or CP017183_1_1899 or CP017183_1_3048 or CP017183_1_3053 or CP017183_1_3740 or CP017183_1_3762 or CP017183_1_4195 or CP017183_1_965
   KEGG R02408; MetaNetX MNXR96943

3. Cystathionine L-homocysteine-lyase (deaminating), EC 4.4.1.13
   H2O + Cystathionine → Pyruvate + NH3 + Homocysteine  (cytosol)
   Genes: CP017183_1_1833 or CP017183_1_1899 or CP017183_1_3643 or CP017183_1_3762 or CP017183_1_4195

4. Selenocystathionine L-homocysteine-lyase (deaminating), EC 4.4.1.13
   H2O + Selenocystathionine → Pyruvate + NH3 + Selenohomocysteine  (cytosol)
   Genes: CP017183_1_1833 or CP017183_1_1899 or CP017183_1_3643 or CP017183_1_3762 or CP017183_1_4195
   KEGG R04941; MetaNetX MNXR104316

5. S-Alkyl-L-cysteine alkylthiol-lyase (deaminating), EC 4.4.1.13
   H2O + H+ + S-Alkyl-L-cysteine → Pyruvate + NH3 + Alkyl thiol  (cytosol)
   Genes: CP017183_1_1833 or CP017183_1_1899 or CP017183_1_3643 or CP017183_1_3762 or CP017183_1_4195
   KEGG R02953; MetaNetX MNXR107849

6. RS-CH2-CH(NH3+)COO- thiol-lyase (deaminating), EC 4.4.1.13
   H2O + H+ + S-Aryl-L-cysteine → Pyruvate + NH3 + RSH  (cytosol)
   Genes: CP017183_1_1833 or CP017183_1_1899 or CP017183_1_3643 or CP017183_1_3762 or CP017183_1_4195
   KEGG R03528; MetaNetX MNXR108231

7. L-cystathionine L-homocysteine-lyase (deaminating; pyruvate-forming), EC 4.4.1.13
   H2O + (2R)-2-azaniumyl-4-{[(2R)-2-azaniumyl-2-carboxylatoethyl]sulfanyl}butanoate → Pyruvate + NH3 + Homocysteine  (cytosol)
   Genes: CP017183_1_1833 or CP017183_1_1899 or CP017183_1_3643 or CP017183_1_3762 or CP017183_1_4195

Genes: CP017183_1_1833, CP017183_1_1834, CP017183_1_1899, CP017183_1_3048, CP017183_1_3053, CP017183_1_3740, CP017183_1_3762, CP017183_1_4195, CP017183_1_965, CP017183_1_3643